AGORA2 Shigella flexneri 4343 70: Alanine and aspartate metabolism
Organism: Shigella flexneri 4343 70
8 reactions and 10 genes.

1. Alanine Racemase (ALAR), EC 5.1.1.1
   L-alanine <-> D-alanine  (cytosol)
   Genes: 766160.3.1494.peg or 766160.3.3470.peg
   Rhea 20252; KEGG R00401; MetaNetX MNXR95693

2. D-alanine--D-alanine ligase (EC 6.3.2.4) (ALAALA)
   2 D-alanine + ATP -> ADP + D-Alanyl-D-alanine + H+ + phosphate  (cytosol)
   MetaNetX MNXR614

3. D-Amino acid dehydrogenase (DAAD), EC 1.4.99.1
   D-alanine + FAD + H2O -> FADH2 + Ammonium + Pyruvate  (cytosol)
   Genes: SF434370_RS12835
   MetaNetX MNXR82105

4. Argininosuccinate Lyase (ARGSL), EC 4.3.2.1
   N(omega)-(L-Arginino)succinate <-> L-arginine + Fumarate  (cytosol)
   Genes: 766160.3.1452_25.peg or 766160.3.3586_26.peg
   Rhea 24023; KEGG R01086; MetaNetX MNXR95948

5. Argininosuccinate Synthase (ARGSS), EC 6.3.4.5
   L-aspartate + ATP + L-citrulline -> AMP + N(omega)-(L-Arginino)succinate + H+ + Diphosphate  (cytosol)
   Genes: 766160.3.3337_23.peg
   Rhea 10935; KEGG R01954; MetaNetX MNXR95949

6. Asparagine Synthase (Glutamine-Hydrolysing) (ASNS1), EC 6.3.5.4
   L-aspartate + ATP + L-glutamine + H2O -> AMP + L-asparagine + L-glutamate + H+ + Diphosphate  (cytosol)
   Genes: 766160.3.818_11.peg
   Rhea 12231; KEGG R00578; MetaNetX MNXR96059

7. L-Asparagine Amidohydrolase / Cyanoamino Acid Metabolism / Nitrogen Metabolism Ec:3.5.1.1 Ec:3.5.1.38 (r0127)
   L-asparagine + H2O -> L-aspartate + Ammonium  (cytosol)
   Genes: 766160.3.3115_15.peg or 766160.3.77_16.peg
   MetaNetX MNXR81754

8. asparagine synthetase (ASNS2), EC 6.3.1.1
   L-aspartate + ATP + Ammonium -> AMP + L-asparagine + H+ + Diphosphate  (cytosol)
   Genes: 766160.3.4010.peg
   MetaNetX MNXR81756